813.94 (emmamglass/Bacterial_Pathogens_GENRE_Database): Riboflavin metabolism
Organism: Chlamydia trachomatis
10 reactions and 7 genes.
The model file names no subsystems; reactions are grouped by the subsystem or pathway that their identifiers have in BiGG, VMH, KEGG or MetaCyc, so a group may be only a fragment of its pathway.
The model names genes by KEGG entries, such as ctrd:SOTOND1_00778. These are probably homologs, not this organism's own genes.

- D-Ribulose5-phosphate => Formate + 3-4-dihydroxy-2-butanone4-phosphate + H+ in the cytosol. 3,4-Dihydroxy-2-butanone 4-phosphate synthase (EC 4.1.99.12), encoded by ctrd:SOTOND1_00778.
- 4--1-D-Ribitylamino-5-aminouracil + 3-4-dihydroxy-2-butanone4-phosphate => 2 H2O + Phosphate + H+ + 6-7-Dimethyl-8--1-D-ribityllumazine in the cytosol. 5-amino-6-(D-ribitylamino)uracil butanedionetransferase (EC 2.5.1.78), encoded by ctr:CT_732.
- 2 6-7-Dimethyl-8--1-D-ribityllumazine + H+ => Riboflavin + 4--1-D-Ribitylamino-5-aminouracil in the cytosol. 6,7-Dimethyl-8-(1-D-ribityl)lumazine:6,7-dimethyl-8-(1-D-ribityl) (EC 2.5.1.9), encoded by ctrd:SOTOND1_00427.
- ATP + Riboflavin <=> FMN + ADP in the cytosol. ATP:riboflavin 5'-phosphotransferase (EC 2.7.1.26), encoded by sbr:SY1_23010 or ctct:CTW3_00500.
- ATP + FMN => FAD + PPi in the cytosol. ATP:FMN adenylyltransferase (EC 2.7.7.2), encoded by sbr:SY1_23010 or ctct:CTW3_00500.
- 3 H2O + GTP => 2,5-Diamino-6-(5'-phosphoribosylamino)-4-pyrimidineone + PPi + Formate + 3 H+ in the cytosol. GTP 7,8-8,9-dihydrolase (diphosphate-forming) (EC 3.5.4.25), encoded by ctrd:SOTOND1_00778.
- H2O + H+ + 2,5-Diamino-6-(5'-phosphoribosylamino)-4-pyrimidineone => 5-Amino-6--5-phosphoribosylaminouracil + NH3 in the cytosol. 2,5-Diamino-6-hydroxy-4-(5-phosphoribosylamino)-pyrimidine 2-aminohydrolase (EC 3.5.4.26), encoded by ctrd:SOTOND1_00777.
- NADP + 5-Amino-6--5-phosphoribitylaminouracil <=> NADPH + H+ + 5-Amino-6--5-phosphoribosylaminouracil in the cytosol. 5-Amino-6-(5-Phosphoribitylamino)Uracil:Nadp+ 1'-Oxidoreductase (EC 1.1.1.193), encoded by ctrd:SOTOND1_00777.
- 5-Amino-6--5-phosphoribitylaminouracil + H2O => Phosphate + 4--1-D-Ribitylamino-5-aminouracil in the cytosol. 5-amino-6-(5-phosphoribitylamino)uracil phosphatase (EC 3.1.3.-, 3.1.3.104), encoded by tey:GLW17_10380.
- H2O + FAD => AMP + FMN + 2 H+ in the cytosol. Fad Pyrophosphatase (EC 3.6.1.18, 3.6.1.9), no gene assigned.

Genes: ctrd:SOTOND1_00778, ctrd:SOTOND1_00427, ctr:CT_732, sbr:SY1_23010, ctct:CTW3_00500, tey:GLW17_10380, ctrd:SOTOND1_00777